A KEGG organism pathway
Organism: Xanthomonas fragariae (Prokaryotes > Bacteria > other Gammaproteobacteria > Xanthomonas)
Derived from the reference map by orthology, which does not show that the pathway is active here.

[Reaction sequence 1]
1. Pyruvate => (S)-2-Acetolactate. (S)-2-Acetolactate + CO2 <=> 2 Pyruvate (R00226, EC 2.2.1.6). Catalysed by acetolactate synthase I/II/III large subunit: BER92_03335; acetolactate synthase II small subunit: BER92_03330.
2. (S)-2-Acetolactate <=> 3-Hydroxy-3-methyl-2-oxobutanoic acid (R05071, EC 1.1.1.86). Catalysed by ketol-acid reductoisomerase: BER92_03340.
3. 3-Hydroxy-3-methyl-2-oxobutanoic acid => (R)-2,3-Dihydroxy-3-methylbutanoate. (R)-2,3-Dihydroxy-3-methylbutanoate + NADP+ <=> 3-Hydroxy-3-methyl-2-oxobutanoic acid + NADPH + H+ (R04440, EC 1.1.1.86). Catalysed by ketol-acid reductoisomerase: BER92_03340.
* Alternative to steps 2-3: (S)-2-Acetolactate => (R)-2,3-Dihydroxy-3-methylbutanoate. (R)-2,3-Dihydroxy-3-methylbutanoate + NADP+ <=> (S)-2-Acetolactate + NADPH + H+ (R04439, EC 1.1.1.86). Catalysed by ketol-acid reductoisomerase: BER92_03340.
4. (R)-2,3-Dihydroxy-3-methylbutanoate => 3-Methyl-2-oxobutanoic acid. (R)-2,3-Dihydroxy-3-methylbutanoate <=> 3-Methyl-2-oxobutanoic acid + H2O (R04441, EC 4.2.1.9). Catalysed by dihydroxy-acid dehydratase: BER92_16430.
5. 3-Methyl-2-oxobutanoic acid <=> L-Valine. L-Valine + 2-Oxoglutarate <=> 3-Methyl-2-oxobutanoic acid + L-Glutamate (R01214, EC 2.6.1.42). Catalysed by branched-chain amino acid aminotransferase: BER92_04955.
6. New starting compound: 2-Oxobutanoate => (S)-2-Aceto-2-hydroxybutanoate. Pyruvate + 2-Oxobutanoate <=> (S)-2-Aceto-2-hydroxybutanoate + CO2 (R08648, EC 2.2.1.6). Catalysed by acetolactate synthase I/II/III large subunit: BER92_03335; acetolactate synthase II small subunit: BER92_03330.
7. (S)-2-Aceto-2-hydroxybutanoate <=> (R)-3-Hydroxy-3-methyl-2-oxopentanoate (R05069, EC 1.1.1.86). Catalysed by ketol-acid reductoisomerase: BER92_03340.
8. (R)-3-Hydroxy-3-methyl-2-oxopentanoate => (R)-2,3-Dihydroxy-3-methylpentanoate. (R)-2,3-Dihydroxy-3-methylpentanoate + NADP+ <=> (R)-3-Hydroxy-3-methyl-2-oxopentanoate + NADPH + H+ (R05068, EC 1.1.1.86). Catalysed by ketol-acid reductoisomerase: BER92_03340.
9. (R)-2,3-Dihydroxy-3-methylpentanoate => (S)-3-Methyl-2-oxopentanoic acid. (R)-2,3-Dihydroxy-3-methylpentanoate <=> (S)-3-Methyl-2-oxopentanoic acid + H2O (R05070, EC 4.2.1.9). Catalysed by dihydroxy-acid dehydratase: BER92_16430.
10. (S)-3-Methyl-2-oxopentanoic acid <=> L-Isoleucine. L-Isoleucine + 2-Oxoglutarate <=> (S)-3-Methyl-2-oxopentanoic acid + L-Glutamate (R02199, EC 2.6.1.42). Catalysed by branched-chain amino acid aminotransferase: BER92_04955.

[Reaction sequence 2]
1. L-Aspartate => 4-Phospho-L-aspartate. ATP + L-Aspartate <=> ADP + 4-Phospho-L-aspartate (R00480, EC 2.7.2.4). Catalysed by bifunctional aspartokinase / homoserine dehydrogenase 1: BER92_10610; bifunctional diaminopimelate decarboxylase / aspartate kinase: BER92_13390.
2. 4-Phospho-L-aspartate => L-Aspartate 4-semialdehyde. L-Aspartate 4-semialdehyde + Orthophosphate + NADP+ <=> 4-Phospho-L-aspartate + NADPH + H+ (R02291, EC 1.2.1.11). Catalysed by aspartate-semialdehyde dehydrogenase: BER92_08590.
3. L-Aspartate 4-semialdehyde => (2S,4S)-4-Hydroxy-2,3,4,5-tetrahydrodipicolinate. L-Aspartate 4-semialdehyde + Pyruvate <=> (2S,4S)-4-Hydroxy-2,3,4,5-tetrahydrodipicolinate + H2O (R10147, EC 4.3.3.7). Catalysed by 4-hydroxy-tetrahydrodipicolinate synthase: BER92_10960.
4. (2S,4S)-4-Hydroxy-2,3,4,5-tetrahydrodipicolinate => 2,3,4,5-Tetrahydrodipicolinate. 2,3,4,5-Tetrahydrodipicolinate + NAD+ + H2O <=> (2S,4S)-4-Hydroxy-2,3,4,5-tetrahydrodipicolinate + NADH + H+ (R04198, EC 1.17.1.8). Catalysed by 4-hydroxy-tetrahydrodipicolinate reductase: BER92_09355. Alternatively: 2,3,4,5-Tetrahydrodipicolinate + NADP+ + H2O <=> (2S,4S)-4-Hydroxy-2,3,4,5-tetrahydrodipicolinate + NADPH + H+ (R04199, EC 1.17.1.8). Catalysed by 4-hydroxy-tetrahydrodipicolinate reductase: BER92_09355.
5. 2,3,4,5-Tetrahydrodipicolinate => N-Succinyl-2-L-amino-6-oxoheptanedioate. Succinyl-CoA + 2,3,4,5-Tetrahydrodipicolinate + H2O <=> CoA + N-Succinyl-2-L-amino-6-oxoheptanedioate (R04365, EC 2.3.1.117). Catalysed by 2,3,4,5-tetrahydropyridine-2,6-dicarboxylate N-succinyltransferase: BER92_06485.
6. N-Succinyl-2-L-amino-6-oxoheptanedioate => N-Succinyl-LL-2,6-diaminoheptanedioate. N-Succinyl-LL-2,6-diaminoheptanedioate + 2-Oxoglutarate <=> N-Succinyl-2-L-amino-6-oxoheptanedioate + L-Glutamate (R04475, EC 2.6.1.17). Catalysed by acetylornithine/N-succinyldiaminopimelate aminotransferase: BER92_03475.
7. N-Succinyl-LL-2,6-diaminoheptanedioate => LL-2,6-Diaminoheptanedioate. N-Succinyl-LL-2,6-diaminoheptanedioate + H2O <=> Succinate + LL-2,6-Diaminoheptanedioate (R02734, EC 3.5.1.18). Catalysed by succinyl-diaminopimelate desuccinylase: BER92_06495.
8. LL-2,6-Diaminoheptanedioate <=> meso-2,6-Diaminoheptanedioate (R02735, EC 5.1.1.7). Catalysed by diaminopimelate epimerase: BER92_02670.
9. meso-2,6-Diaminoheptanedioate => L-Lysine. meso-2,6-Diaminoheptanedioate <=> L-Lysine + CO2 (R00451, EC 4.1.1.20). Catalysed by bifunctional diaminopimelate decarboxylase / aspartate kinase: BER92_13390.

[Reaction sequence 3]
1. 5-Phospho-alpha-D-ribose 1-diphosphate => 1-(5-Phospho-D-ribosyl)-ATP. 1-(5-Phospho-D-ribosyl)-ATP + Diphosphate <=> ATP + 5-Phospho-alpha-D-ribose 1-diphosphate (R01071, EC 2.4.2.17). Catalysed by ATP phosphoribosyltransferase: BER92_09200.
2. 1-(5-Phospho-D-ribosyl)-ATP => Phosphoribosyl-AMP. 1-(5-Phospho-D-ribosyl)-ATP + H2O <=> Phosphoribosyl-AMP + Diphosphate (R04035, EC 3.6.1.31). Catalysed by phosphoribosyl-AMP cyclohydrolase / phosphoribosyl-ATP pyrophosphohydrolase: BER92_09235.
3. Phosphoribosyl-AMP => 5-(5-Phospho-D-ribosylaminoformimino)-1-(5-phosphoribosyl)-imidazole-4-carboxamide. Phosphoribosyl-AMP + H2O <=> 5-(5-Phospho-D-ribosylaminoformimino)-1-(5-phosphoribosyl)-imidazole-4-carboxamide (R04037, EC 3.5.4.19). Catalysed by phosphoribosyl-AMP cyclohydrolase / phosphoribosyl-ATP pyrophosphohydrolase: BER92_09235.
4. 5-(5-Phospho-D-ribosylaminoformimino)-1-(5-phosphoribosyl)-imidazole-4-carboxamide <=> N-(5'-Phospho-D-1'-ribulosylformimino)-5-amino-1-(5''-phospho-D-ribosyl)-4-imidazolecarboxamide (R04640, EC 5.3.1.16). Catalysed by phosphoribosylformimino-5-aminoimidazole carboxamide ribotide isomerase: BER92_09225.
5. N-(5'-Phospho-D-1'-ribulosylformimino)-5-amino-1-(5''-phospho-D-ribosyl)-4-imidazolecarboxamide => D-erythro-1-(Imidazol-4-yl)glycerol 3-phosphate. N-(5'-Phospho-D-1'-ribulosylformimino)-5-amino-1-(5''-phospho-D-ribosyl)-4-imidazolecarboxamide + L-Glutamine <=> D-erythro-1-(Imidazol-4-yl)glycerol 3-phosphate + 1-(5'-Phosphoribosyl)-5-amino-4-imidazolecarboxamide + L-Glutamate (R04558, EC 4.3.2.10). Catalysed by imidazole glycerol-phosphate synthase subunit HisF: BER92_09230; imidazole glycerol-phosphate synthase subunit HisH: BER92_09220.
6. D-erythro-1-(Imidazol-4-yl)glycerol 3-phosphate => 3-(Imidazol-4-yl)-2-oxopropyl phosphate. D-erythro-1-(Imidazol-4-yl)glycerol 3-phosphate <=> 3-(Imidazol-4-yl)-2-oxopropyl phosphate + H2O (R03457, EC 4.2.1.19). Catalysed by imidazoleglycerol-phosphate dehydratase / histidinol-phosphatase: BER92_09215.
7. 3-(Imidazol-4-yl)-2-oxopropyl phosphate => L-Histidinol phosphate. L-Histidinol phosphate + 2-Oxoglutarate <=> 3-(Imidazol-4-yl)-2-oxopropyl phosphate + L-Glutamate (R03243, EC 2.6.1.9). Catalysed by histidinol-phosphate aminotransferase: BER92_09210.
8. L-Histidinol phosphate => L-Histidinol. L-Histidinol phosphate + H2O <=> L-Histidinol + Orthophosphate (R03013, EC 3.1.3.15). Catalysed by imidazoleglycerol-phosphate dehydratase / histidinol-phosphatase: BER92_09215.
9. L-Histidinol => L-Histidinal. L-Histidinol + NAD+ <=> L-Histidinal + NADH + H+ (R03012, EC 1.1.1.23). Catalysed by histidinol dehydrogenase: BER92_09205.
10. L-Histidinal => L-Histidine. L-Histidinal + H2O + NAD+ <=> L-Histidine + NADH + H+ (R01163, EC 1.1.1.23). Catalysed by histidinol dehydrogenase: BER92_09205.

[Reaction sequence 4]
1. L-Glutamate => N-Acetyl-L-glutamate. Acetyl-CoA + L-Glutamate <=> CoA + N-Acetyl-L-glutamate (R00259, EC 2.3.1.1). Catalysed by bifunctional N-acetylglutamate synthase/kinase: BER92_11875.
2. N-Acetyl-L-glutamate => N-Acetyl-L-glutamate 5-phosphate. ATP + N-Acetyl-L-glutamate <=> ADP + N-Acetyl-L-glutamate 5-phosphate (R02649, EC 2.7.2.8). Catalysed by bifunctional N-acetylglutamate synthase/kinase: BER92_11875.
3. N-Acetyl-L-glutamate 5-phosphate => N-Acetyl-L-glutamate 5-semialdehyde. N-Acetyl-L-glutamate 5-semialdehyde + Orthophosphate + NADP+ <=> N-Acetyl-L-glutamate 5-phosphate + NADPH + H+ (R03443, EC 1.2.1.38). Catalysed by N-acetyl-gamma-glutamyl-phosphate reductase: BER92_11865.
4. N-Acetyl-L-glutamate 5-semialdehyde => N-Acetylornithine. N-Acetylornithine + 2-Oxoglutarate <=> N-Acetyl-L-glutamate 5-semialdehyde + L-Glutamate (R02283, EC 2.6.1.11). Catalysed by acetylornithine/N-succinyldiaminopimelate aminotransferase: BER92_03475.
5. N-Acetylornithine + Carbamoyl phosphate => N-Acetyl-L-citrulline. Carbamoyl phosphate + N-Acetylornithine <=> Orthophosphate + N-Acetyl-L-citrulline (R07245, EC 2.1.3.9). Catalysed by N-acetylornithine carbamoyltransferase: BER92_11890.
6. N-Acetyl-L-citrulline => L-Citrulline. N-Acetyl-L-citrulline + H2O <=> Acetate + L-Citrulline (R09107, EC 3.5.1.16). Catalysed by acetylornithine deacetylase: BER92_11880.
7. L-Citrulline + L-Aspartate => N-(L-Arginino)succinate. ATP + L-Citrulline + L-Aspartate <=> AMP + Diphosphate + N-(L-Arginino)succinate (R01954, EC 6.3.4.5). Catalysed by argininosuccinate synthase: BER92_11885.
8. N-(L-Arginino)succinate => L-Arginine + Fumarate. N-(L-Arginino)succinate <=> Fumarate + L-Arginine (R01086, EC 4.3.2.1). Catalysed by argininosuccinate lyase: BER92_11860.

[Reaction sequence 5]
1. Phosphoenolpyruvate + D-Erythrose 4-phosphate => 2-Dehydro-3-deoxy-D-arabino-heptonate 7-phosphate. Phosphoenolpyruvate + D-Erythrose 4-phosphate + H2O <=> 2-Dehydro-3-deoxy-D-arabino-heptonate 7-phosphate + Orthophosphate (R01826, EC 2.5.1.54). Catalysed by 3-deoxy-7-phosphoheptulonate synthase: BER92_02160, BER92_17485.
2. 2-Dehydro-3-deoxy-D-arabino-heptonate 7-phosphate => 3-Dehydroquinate. 2-Dehydro-3-deoxy-D-arabino-heptonate 7-phosphate <=> 3-Dehydroquinate + Orthophosphate (R03083, EC 4.2.3.4). Catalysed by 3-dehydroquinate synthase: BER92_14685.
3. 3-Dehydroquinate => 3-Dehydroshikimate. 3-Dehydroquinate <=> 3-Dehydroshikimate + H2O (R03084, EC 4.2.1.10). Catalysed by 3-dehydroquinate dehydratase II: BER92_16255.
4. 3-Dehydroshikimate => Shikimate. Shikimate + NADP+ <=> 3-Dehydroshikimate + NADPH + H+ (R02413, EC 1.1.1.25). Catalysed by shikimate dehydrogenase: BER92_18530.
5. Shikimate => Shikimate 3-phosphate. ATP + Shikimate <=> ADP + Shikimate 3-phosphate (R02412, EC 2.7.1.71). Catalysed by shikimate kinase: aroK (BER92_14680).
6. Shikimate 3-phosphate => 5-O-(1-Carboxyvinyl)-3-phosphoshikimate. Phosphoenolpyruvate + Shikimate 3-phosphate <=> Orthophosphate + 5-O-(1-Carboxyvinyl)-3-phosphoshikimate (R03460, EC 2.5.1.19). Catalysed by 3-phosphoshikimate 1-carboxyvinyltransferase: BER92_12525.
7. 5-O-(1-Carboxyvinyl)-3-phosphoshikimate => Chorismate. 5-O-(1-Carboxyvinyl)-3-phosphoshikimate <=> Chorismate + Orthophosphate (R01714, EC 4.2.3.5). Catalysed by chorismate synthase: BER92_08580.

[Reaction sequence 6]
1. Chorismate => Anthranilate. Chorismate + Ammonia <=> Anthranilate + Pyruvate + H2O (R00985, EC 4.1.3.27). Catalysed by anthranilate synthase component I: BER92_18040; anthranilate synthase component II: BER92_17985. Alternatively: Chorismate + L-Glutamine <=> Anthranilate + Pyruvate + L-Glutamate (R00986, EC 4.1.3.27). Catalysed by anthranilate synthase component I: BER92_18040; anthranilate synthase component II: BER92_17985.
2. Anthranilate => N-(5-Phospho-D-ribosyl)anthranilate. N-(5-Phospho-D-ribosyl)anthranilate + Diphosphate <=> Anthranilate + 5-Phospho-alpha-D-ribose 1-diphosphate (R01073, EC 2.4.2.18). Catalysed by anthranilate phosphoribosyltransferase: BER92_17975.
3. N-(5-Phospho-D-ribosyl)anthranilate <=> 1-(2-Carboxyphenylamino)-1-deoxy-D-ribulose 5-phosphate (R03509, EC 5.3.1.24). Catalysed by phosphoribosylanthranilate isomerase: BER92_07150.
4. 1-(2-Carboxyphenylamino)-1-deoxy-D-ribulose 5-phosphate => Indoleglycerol phosphate. 1-(2-Carboxyphenylamino)-1-deoxy-D-ribulose 5-phosphate <=> Indoleglycerol phosphate + CO2 + H2O (R03508, EC 4.1.1.48). Catalysed by indole-3-glycerol phosphate synthase: trpC (BER92_17970).
5. Indoleglycerol phosphate => L-Tryptophan. L-Serine + Indoleglycerol phosphate <=> L-Tryptophan + D-Glyceraldehyde 3-phosphate + H2O (R02722, EC 4.2.1.20). Catalysed by tryptophan synthase alpha chain: BER92_07180; tryptophan synthase beta chain: BER92_07175.

[Reaction sequence 7]
1. Glycerone phosphate <=> D-Glyceraldehyde 3-phosphate. D-Glyceraldehyde 3-phosphate <=> Glycerone phosphate (R01015, EC 5.3.1.1). Catalysed by triosephosphate isomerase (TIM): BER92_07225.
2. D-Glyceraldehyde 3-phosphate <=> 3-Phospho-D-glyceroyl phosphate. D-Glyceraldehyde 3-phosphate + Orthophosphate + NAD+ <=> 3-Phospho-D-glyceroyl phosphate + NADH + H+ (R01061, EC 1.2.1.12). Catalysed by glyceraldehyde 3-phosphate dehydrogenase (phosphorylating): BER92_16890.
3. 3-Phospho-D-glyceroyl phosphate <=> 3-Phospho-D-glycerate. ATP + 3-Phospho-D-glycerate <=> ADP + 3-Phospho-D-glyceroyl phosphate (R01512, EC 2.7.2.3). Catalysed by phosphoglycerate kinase: BER92_16795.
4. 3-Phospho-D-glycerate <=> 2-Phospho-D-glycerate. 2-Phospho-D-glycerate <=> 3-Phospho-D-glycerate (R01518, EC 5.4.2.11). Catalysed by 2,3-bisphosphoglycerate-dependent phosphoglycerate mutase: gpmA (BER92_13280).
5. 2-Phospho-D-glycerate <=> Phosphoenolpyruvate. 2-Phospho-D-glycerate <=> Phosphoenolpyruvate + H2O (R00658, EC 4.2.1.11). Catalysed by enolase 1/2/3: BER92_08745.
6. Phosphoenolpyruvate => Pyruvate. ATP + Pyruvate <=> ADP + Phosphoenolpyruvate (R00200, EC 2.7.1.40). Catalysed by pyruvate kinase: BER92_16785.

[Reaction sequence 8]
1. L-Aspartate => 4-Phospho-L-aspartate. Reaction R00480 (BER92_10610, BER92_13390), as in step 1 of reaction sequence 2.
2. 4-Phospho-L-aspartate => L-Aspartate 4-semialdehyde. Reaction R02291 (BER92_08590), as in step 2 of reaction sequence 2.
3. L-Aspartate 4-semialdehyde => L-Homoserine. L-Homoserine + NAD+ <=> L-Aspartate 4-semialdehyde + NADH + H+ (R01773, EC 1.1.1.3). Catalysed by homoserine dehydrogenase: BER92_05835; bifunctional aspartokinase / homoserine dehydrogenase 1: BER92_10610. Alternatively: L-Homoserine + NADP+ <=> L-Aspartate 4-semialdehyde + NADPH + H+ (R01775, EC 1.1.1.3). Catalysed by homoserine dehydrogenase: BER92_05835; bifunctional aspartokinase / homoserine dehydrogenase 1: BER92_10610.
4. L-Homoserine => O-Phospho-L-homoserine. ATP + L-Homoserine <=> ADP + O-Phospho-L-homoserine (R01771, EC 2.7.1.39). Catalysed by homoserine kinase: BER92_10605.
5. O-Phospho-L-homoserine => L-Threonine. O-Phospho-L-homoserine + H2O <=> L-Threonine + Orthophosphate (R01466, EC 4.2.3.1). Catalysed by threonine synthase: BER92_10585.

[Reaction sequence 9]
1. D-Fructose 6-phosphate + D-Glyceraldehyde 3-phosphate <=> D-Erythrose 4-phosphate + D-Xylulose 5-phosphate (R01067, EC 2.2.1.1). Catalysed by transketolase: BER92_16960.
2. D-Erythrose 4-phosphate + D-Fructose 6-phosphate <=> Sedoheptulose 7-phosphate + D-Glyceraldehyde 3-phosphate. Sedoheptulose 7-phosphate + D-Glyceraldehyde 3-phosphate <=> D-Erythrose 4-phosphate + D-Fructose 6-phosphate (R08575, EC 2.2.1.2). Catalysed by transaldolase: BER92_04865.
3. Sedoheptulose 7-phosphate + D-Glyceraldehyde 3-phosphate <=> D-Ribose 5-phosphate + D-Xylulose 5-phosphate (R01641, EC 2.2.1.1). Catalysed by transketolase: BER92_16960.
4. D-Xylulose 5-phosphate <=> D-Ribulose 5-phosphate. D-Ribulose 5-phosphate <=> D-Xylulose 5-phosphate (R01529, EC 5.1.3.1). Catalysed by ribulose-phosphate 3-epimerase: BER92_18055.
5. D-Ribulose 5-phosphate <=> D-Ribose 5-phosphate. D-Ribose 5-phosphate <=> D-Ribulose 5-phosphate (R01056, EC 5.3.1.6). Catalysed by ribose 5-phosphate isomerase A: BER92_03505.

[Reaction sequence 10]
1. Oxaloacetate + Acetyl-CoA => Citrate. Citrate + CoA <=> Acetyl-CoA + H2O + Oxaloacetate (R00351, EC 2.3.3.1, 2.3.3.5). Catalysed by citrate synthase: BER92_03620; 2-methylcitrate synthase: BER92_13935.
2. Citrate => Isocitrate. Citrate <=> cis-Aconitate + H2O (R01325, EC 4.2.1.3). Catalysed by aconitate hydratase 2 / 2-methylisocitrate dehydratase: BER92_09450; aconitate hydratase A / 2-methylisocitrate dehydratase: BER92_09435. Then: Isocitrate <=> cis-Aconitate + H2O (R01900, EC 4.2.1.3). Catalysed by aconitate hydratase 2 / 2-methylisocitrate dehydratase: BER92_09450; aconitate hydratase A / 2-methylisocitrate dehydratase: BER92_09435. Alternatively: Citrate <=> Isocitrate (R01324, EC 4.2.1.3). Catalysed by aconitate hydratase 2 / 2-methylisocitrate dehydratase: BER92_09450; aconitate hydratase A / 2-methylisocitrate dehydratase: BER92_09435.
3. Isocitrate => 2-Oxoglutarate. Isocitrate + NADP+ <=> Oxalosuccinate + NADPH + H+ (R01899, EC 1.1.1.42). Catalysed by isocitrate dehydrogenase: BER92_00255. Then: Oxalosuccinate <=> 2-Oxoglutarate + CO2 (R00268, EC 1.1.1.42). Catalysed by isocitrate dehydrogenase: BER92_00255. Alternatively: Isocitrate + NADP+ <=> 2-Oxoglutarate + CO2 + NADPH + H+ (R00267, EC 1.1.1.42). Catalysed by isocitrate dehydrogenase: BER92_00255. Alternatively: Isocitrate + NAD+ <=> 2-Oxoglutarate + CO2 + NADH + H+ (R00709, EC 1.1.1.41). Catalysed by isocitrate dehydrogenase (NAD+): BER92_15280.

[Reaction sequence 11]
1. Chorismate <=> Prephenate (R01715, EC 5.4.99.5). Catalysed by chorismate mutase: BER92_15885; chorismate mutase / prephenate dehydratase: BER92_12530.
2. Prephenate => Phenylpyruvate. Prephenate <=> Phenylpyruvate + H2O + CO2 (R01373, EC 4.2.1.51). Catalysed by chorismate mutase / prephenate dehydratase: BER92_12530.
3. Phenylpyruvate => L-Phenylalanine. L-Phenylalanine + 2-Oxoglutarate <=> Phenylpyruvate + L-Glutamate (R00694, EC 2.6.1.57, 2.6.1.9). Catalysed by histidinol-phosphate aminotransferase: BER92_09210; aromatic-amino-acid transaminase: BER92_01975.

[Reaction sequence 12]
1. Chorismate => Prephenate. Reaction R01715 (BER92_15885, BER92_12530), as in step 1 of reaction sequence 11.
2. Prephenate => 3-(4-Hydroxyphenyl)pyruvate. Prephenate + NAD+ <=> 3-(4-Hydroxyphenyl)pyruvate + CO2 + NADH + H+ (R01728, EC 1.3.1.12). Catalysed by prephenate dehydrogenase: BER92_07985.
3. 3-(4-Hydroxyphenyl)pyruvate => L-Tyrosine. L-Tyrosine + 2-Oxoglutarate <=> 3-(4-Hydroxyphenyl)pyruvate + L-Glutamate (R00734, EC 2.6.1.57, 2.6.1.9). Catalysed by histidinol-phosphate aminotransferase: BER92_09210; aromatic-amino-acid transaminase: BER92_01975.

[Reaction sequence 13]
1. L-Glutamate => L-Glutamyl 5-phosphate. ATP + L-Glutamate <=> ADP + L-Glutamyl 5-phosphate (R00239, EC 2.7.2.11). Catalysed by glutamate 5-kinase: BER92_11845.
2. L-Glutamyl 5-phosphate => L-Glutamate 5-semialdehyde. L-Glutamate 5-semialdehyde + Orthophosphate + NADP+ <=> L-Glutamyl 5-phosphate + NADPH + H+ (R03313, EC 1.2.1.41). Catalysed by glutamate-5-semialdehyde dehydrogenase: BER92_11840.
3. L-Glutamate 5-semialdehyde => (S)-1-Pyrroline-5-carboxylate. L-Glutamate 5-semialdehyde <=> (S)-1-Pyrroline-5-carboxylate + H2O (R03314). Non-enzymatic.
4. (S)-1-Pyrroline-5-carboxylate => L-Proline. L-Proline + NADP+ <=> (S)-1-Pyrroline-5-carboxylate + NADPH + H+ (R01251, EC 1.5.1.2). Catalysed by pyrroline-5-carboxylate reductase: BER92_13460.

[Reaction sequence 14]
1. L-Serine + L-Homocysteine => L-Cystathionine. L-Serine + L-Homocysteine <=> L-Cystathionine + H2O (R01290, EC 4.2.1.22). Catalysed by cystathionine beta-synthase: BER92_15700.
2. L-Cystathionine => L-Cysteine. L-Cystathionine + H2O <=> L-Cysteine + Ammonia + 2-Oxobutanoate (R01001, EC 4.4.1.1). Catalysed by cystathionine gamma-lyase: BER92_15695.

[Reaction sequence 15 (genes listed for only part of it)]
1. L-Aspartate => 4-Phospho-L-aspartate. Reaction R00480 (BER92_10610, BER92_13390), as in step 1 of reaction sequence 2.
2. 4-Phospho-L-aspartate => L-Aspartate 4-semialdehyde. Reaction R02291 (BER92_08590), as in step 2 of reaction sequence 2.
3. L-Aspartate 4-semialdehyde => L-Homoserine. Reaction R01773 (BER92_05835, BER92_10610), as in step 3 of reaction sequence 8. Alternatively: Reaction R01775 (BER92_05835, BER92_10610), as in step 3 of reaction sequence 8.
4. L-Homoserine => O-Succinyl-L-homoserine. Succinyl-CoA + L-Homoserine <=> CoA + O-Succinyl-L-homoserine (R01777, EC 2.3.1.46). Catalysed by homoserine O-acetyltransferase/O-succinyltransferase: BER92_05825, BER92_08835; homoserine O-succinyltransferase/O-acetyltransferase: BER92_18030.
5. O-Succinyl-L-homoserine => L-Cystathionine. O-Succinyl-L-homoserine + L-Cysteine <=> L-Cystathionine + Succinate (R03260, EC 2.5.1.48). Catalysed by cystathionine gamma-synthase: BER92_05830.
6. From the product of step 3: L-Homoserine => O-Phospho-L-homoserine. Reaction R01771 (BER92_10605), as in step 4 of reaction sequence 8.
7. O-Phospho-L-homoserine => L-Cystathionine. Reaction R13363. No gene is listed for this step.
8. L-Cystathionine => L-Homocysteine. Reaction R01286. No gene is listed for this step.
9. L-Homocysteine => L-Methionine. 5-Methyltetrahydrofolate + L-Homocysteine <=> Tetrahydrofolate + L-Methionine (R00946, EC 2.1.1.13). Catalysed by 5-methyltetrahydrofolate--homocysteine methyltransferase: BER92_08180, BER92_08185. Alternatively: 5-Methyltetrahydropteroyltri-L-glutamate + L-Homocysteine <=> Tetrahydropteroyltri-L-glutamate + L-Methionine (R04405, EC 2.1.1.14). Catalysed by 5-methyltetrahydropteroyltriglutamate--homocysteine methyltransferase: BER92_16410.

[Reaction sequence 16 (genes listed for only part of it)]
1. Pyruvate => (R)-2-Methylmalate. Reaction R07399. No gene is listed for this step.
2. (R)-2-Methylmalate => 2-Methylmaleate. (R)-2-Methylmalate <=> 2-Methylmaleate + H2O (R03896, EC 4.2.1.35). Catalysed by 3-isopropylmalate/(R)-2-methylmalate dehydratase large subunit: BER92_03295; 3-isopropylmalate/(R)-2-methylmalate dehydratase small subunit: BER92_03300.
3. 2-Methylmaleate => D-erythro-3-Methylmalate. 2-Methylmaleate + H2O <=> D-erythro-3-Methylmalate (R03898, EC 4.2.1.35). Catalysed by 3-isopropylmalate/(R)-2-methylmalate dehydratase large subunit: BER92_03295; 3-isopropylmalate/(R)-2-methylmalate dehydratase small subunit: BER92_03300.
4. D-erythro-3-Methylmalate => 2-Oxobutanoate. 2-Oxobutanoate + CO2 + NADH + H+ <=> D-erythro-3-Methylmalate + NAD+ (R00994, EC 1.1.1.85). Catalysed by 3-isopropylmalate dehydrogenase: BER92_03305.

[Reaction sequence 17 (genes listed for only part of it)]
1. 3-Phospho-D-glycerate <=> 3-Phosphonooxypyruvate. 3-Phospho-D-glycerate + NAD+ <=> 3-Phosphonooxypyruvate + NADH + H+ (R01513, EC 1.1.1.95). Catalysed by D-3-phosphoglycerate dehydrogenase / 2-oxoglutarate reductase: BER92_00115, BER92_09290.
2. 3-Phosphonooxypyruvate <=> O-Phospho-L-serine. O-Phospho-L-serine + 2-Oxoglutarate <=> 3-Phosphonooxypyruvate + L-Glutamate (R04173, EC 2.6.1.52). Catalysed by phosphoserine aminotransferase: BER92_12535.
3. O-Phospho-L-serine => L-Serine. Reaction R00582. No gene is listed for this step.

[Further reactions]
* L-Threonine => 2-Oxobutanoate. L-Threonine <=> 2-Oxobutanoate + Ammonia (R00996, EC 4.3.1.19). Catalysed by threonine dehydratase: BER92_03325, BER92_17705.
* L-Methionine => S-Adenosyl-L-methionine. Orthophosphate + Diphosphate + S-Adenosyl-L-methionine <=> ATP + L-Methionine + H2O (R00177, EC 2.5.1.6). Catalysed by S-adenosylmethionine synthetase: BER92_04580.
* N-Acetylornithine => L-Ornithine. N-Acetylornithine + H2O <=> Acetate + L-Ornithine (R00669, EC 3.5.1.16). Catalysed by acetylornithine deacetylase: BER92_11880.
* L-Arginine => L-Ornithine + Urea. L-Arginine + H2O <=> L-Ornithine + Urea (R00551, EC 3.5.3.1). Catalysed by arginase: BER92_01350.
* D-Fructose 6-phosphate <=> D-Fructose 1,6-bisphosphate. ATP + D-Fructose 6-phosphate <=> ADP + D-Fructose 1,6-bisphosphate (R00756, EC 2.7.1.11). Catalysed by ATP-dependent phosphofructokinase / diphosphate-dependent phosphofructokinase: BER92_03420.
* D-Fructose 1,6-bisphosphate <=> D-Glyceraldehyde 3-phosphate. D-Fructose 1,6-bisphosphate <=> Glycerone phosphate + D-Glyceraldehyde 3-phosphate (R01068, EC 4.1.2.13). Catalysed by fructose-bisphosphate aldolase, class I: BER92_16780.
* Prephenate => L-Arogenate. Oxaloacetate + L-Arogenate <=> L-Aspartate + Prephenate (R01731, EC 2.6.1.57). Catalysed by aromatic-amino-acid transaminase: BER92_01975.
* L-Arogenate => L-Phenylalanine. L-Arogenate <=> L-Phenylalanine + H2O + CO2 (R00691, EC 4.2.1.51). Catalysed by chorismate mutase / prephenate dehydratase: BER92_12530.
* O-Acetyl-L-serine + Hydrogen sulfide => L-Cysteine. O-Acetyl-L-serine + Hydrogen sulfide <=> L-Cysteine + Acetate (R00897, EC 2.5.1.47). Catalysed by cysteine synthase: BER92_16770.
* D-Ribose 5-phosphate => 5-Phospho-alpha-D-ribose 1-diphosphate. ATP + D-Ribose 5-phosphate <=> AMP + 5-Phospho-alpha-D-ribose 1-diphosphate (R01049, EC 2.7.6.1). Catalysed by ribose-phosphate pyrophosphokinase: BER92_05055.
* 3-Methyl-2-oxobutanoic acid => alpha-Isopropylmalate. alpha-Isopropylmalate + CoA <=> Acetyl-CoA + 3-Methyl-2-oxobutanoic acid + H2O (R01213, EC 2.3.3.13). Catalysed by 2-isopropylmalate synthase: BER92_03320.
* alpha-Isopropylmalate => (2R,3S)-3-Isopropylmalate. (2R,3S)-3-Isopropylmalate <=> alpha-Isopropylmalate (R10170, EC 4.2.1.33). Catalysed by 3-isopropylmalate/(R)-2-methylmalate dehydratase large subunit: BER92_03295; 3-isopropylmalate/(R)-2-methylmalate dehydratase small subunit: BER92_03300.
* (2R,3S)-3-Isopropylmalate => 4-Methyl-2-oxopentanoate. (2R,3S)-3-Isopropylmalate + NAD+ <=> 4-Methyl-2-oxopentanoate + CO2 + NADH + H+ (R10052, EC 1.1.1.85). Catalysed by 3-isopropylmalate dehydrogenase: BER92_03305.
* L-Aspartate => L-Asparagine. ATP + L-Aspartate + L-Glutamine + H2O <=> AMP + Diphosphate + L-Asparagine + L-Glutamate (R00578, EC 6.3.5.4). Catalysed by asparagine synthase (glutamine-hydrolysing): asnB (BER92_06500), BER92_06700.
* L-Glutamate => L-Glutamine. ATP + L-Glutamate + Ammonia <=> ADP + Orthophosphate + L-Glutamine (R00253, EC 6.3.1.2). Catalysed by glutamine synthetase: BER92_07515, BER92_07520, BER92_18035, BER92_18590.
* L-Glutamine => L-Glutamate. 2 L-Glutamate + NADP+ <=> L-Glutamine + 2-Oxoglutarate + NADPH + H+ (R00114, EC 1.4.1.13). Catalysed by glutamate synthase (NADPH) large chain: BER92_18910; glutamate synthase (NADPH) small chain: BER92_18905.
* Glycine <=> L-Serine. 5,10-Methylenetetrahydrofolate + Glycine + H2O <=> Tetrahydrofolate + L-Serine (R00945, EC 2.1.2.1). Catalysed by glycine hydroxymethyltransferase: glyA (BER92_04480).
* L-Serine => Pyruvate. L-Serine <=> Pyruvate + Ammonia (R00220, EC 4.3.1.19). Catalysed by threonine dehydratase: BER92_03325, BER92_17705.
* 2-Oxoglutarate <=> L-Glutamate. L-Alanine + 2-Oxoglutarate <=> Pyruvate + L-Glutamate (R00258, EC 2.6.1.2). Catalysed by alanine-synthesizing transaminase: BER92_03095.
* (S)-1-Pyrroline-5-carboxylate => L-Proline. L-Proline + NAD+ <=> (S)-1-Pyrroline-5-carboxylate + NADH + H+ (R01248, EC 1.5.1.2). Catalysed by pyrroline-5-carboxylate reductase: BER92_13460.
* O-Phospho-L-serine => L-Cysteine. O-Phospho-L-serine + Hydrogen sulfide <=> L-Cysteine + Orthophosphate (R07274, EC 2.5.1.47). Catalysed by cysteine synthase: BER92_16770.
* L-Phenylalanine => L-Tyrosine. Tetrahydrobiopterin + L-Phenylalanine + Oxygen <=> Dihydrobiopterin + L-Tyrosine + H2O (R01795, EC 1.14.16.1). Catalysed by phenylalanine-4-hydroxylase: BER92_18745.
* L-Histidinol => L-Histidine. L-Histidinol + 2 NAD+ + H2O <=> L-Histidine + 2 NADH + 2 H+ (R01158, EC 1.1.1.23). Catalysed by histidinol dehydrogenase: BER92_09205.
* L-Leucine <=> 4-Methyl-2-oxopentanoate. L-Leucine + 2-Oxoglutarate <=> 4-Methyl-2-oxopentanoate + L-Glutamate (R01090, EC 2.6.1.42). Catalysed by branched-chain amino acid aminotransferase: BER92_04955.

The pathway described above: Biosynthesis of amino acids - Xanthomonas fragariae
KEGG pathway xfr01230
Class: Pathway map

[Modules complete in this genome]
* Valine/isoleucine biosynthesis, pyruvate => valine / 2-oxobutanoate => isoleucine (M00019)
* Shikimate pathway, phosphoenolpyruvate + erythrose-4P => chorismate (M00022)
* Tryptophan biosynthesis, chorismate => tryptophan (M00023)
* Phenylalanine biosynthesis, chorismate => phenylpyruvate => phenylalanine (M00024)
* Tyrosine biosynthesis, chorismate => HPP => tyrosine (M00025)
* Histidine biosynthesis, PRPP => histidine (M00026)
* Ornithine biosynthesis, glutamate => ornithine (M00028)
* Cysteine biosynthesis, homocysteine + serine => cysteine (M00338)
* Citrate cycle, first carbon oxidation, oxaloacetate => 2-oxoglutarate (M00010)
* Glycolysis, core module involving three-carbon compounds (M00002)
* PRPP biosynthesis, ribose-5P => PRPP (M00005)
* Pentose phosphate pathway, non-oxidative phase, fructose-6P => ribose-5P (M00007)
* Proline biosynthesis, glutamate => proline (M00015)
* Lysine biosynthesis, succinyl-DAP pathway, aspartate => lysine (M00016)
* Threonine biosynthesis, aspartate => homoserine => threonine (M00018)
* Isoleucine biosynthesis, threonine => 2-oxobutanoate => isoleucine (M00570)
* Leucine biosynthesis, 2-oxoisovalerate => 2-oxoisocaproate (M00432)
* Arginine biosynthesis, glutamate => acetylcitrulline => arginine (M00845)
